Sulfur cycle - Gracilibacillus salitolerans
KEGG pathway grc01320
Organism: Gracilibacillus salitolerans (Prokaryotes > Bacteria > Bacilli > Gracilibacillus)
Projected from a reference pathway through KEGG orthologs, so not all of it need apply to this organism.
Class: Pathway map

[Assimilatory sulfate reduction, sulfate => H2S (module M00176, complete in this genome)]
1) Sulfate => Adenylyl sulfate. ATP + Sulfate <=> Diphosphate + Adenylyl sulfate (R00529, EC 2.7.7.4). Catalysed by bifunctional enzyme CysN/CysC: cysC (GI584_20380); sulfate adenylyltransferase subunit 2: cysD (GI584_20385); sulfate adenylyltransferase: sat (GI584_22275).
2) Adenylyl sulfate => 3'-Phosphoadenylyl sulfate. ATP + Adenylyl sulfate <=> ADP + 3'-Phosphoadenylyl sulfate (R00509, EC 2.7.1.25). Catalysed by adenylylsulfate kinase: cysC (GI584_22280); bifunctional enzyme CysN/CysC: cysC.
3) 3'-Phosphoadenylyl sulfate => Sulfite. Thioredoxin + 3'-Phosphoadenylyl sulfate <=> Thioredoxin disulfide + Sulfite + Adenosine 3',5'-bisphosphate (R02021, EC 1.8.4.8). Catalysed by phosphoadenosine phosphosulfate reductase: GI584_22260.
4) Sulfite => Hydrogen sulfide. Hydrogen sulfide + 3 NADP+ + 3 H2O <=> Sulfite + 3 NADPH + 3 H+ (R00858, EC 1.8.1.2). Catalysed by sulfite reductase (NADPH) flavoprotein alpha-component: GI584_22265; sulfite reductase (NADPH) hemoprotein beta-component: cysI (GI584_22270).

[Further reactions]
  Hydrogen sulfide => L-Cysteine. O-Acetyl-L-serine + Hydrogen sulfide <=> L-Cysteine + Acetate (R00897, EC 2.5.1.47). Catalysed by cysteine synthase: cysK (GI584_00605), cysK (GI584_11895).

[Other genes on the map]
  GI584_07850: DoxX family membrane protein [K16937; EC 1.8.5.2]
  GI584_07855: DoxX family membrane protein [K16937; EC 1.8.5.2]

[Modules complete in this genome]
  Cysteine biosynthesis, serine => cysteine (M00021)
  Assimilatory sulfate reduction, sulfate => H2S (M00176)
